One subsystem of NP_bin_8_pep (JianfengLiu1/Biohydrogen_GEMs_iMeta), a genome-scale metabolic model of an organism or community that the file does not name: 7 reactions and 4 genes.
The model file names no subsystems; reactions are grouped by the subsystem or pathway that their identifiers have in BiGG, VMH, KEGG or MetaCyc, so a group may be only a fragment of its pathway.

1. Glutaminase, EC 1.4.1.13, 1.4.7.1, 3.5.1.2, 3.5.1.38, 4.3.3.6, 6.3.4.2, 6.3.5.2, 6.3.5.4, 6.3.5.5
   L-Glutamine + H2O => L-Glutamate + Ammonium  (cytosol)
   Genes: NP_bin_8_GM000349

2. Glutamate dehydrogenase  NAD, EC 1.4.1.2, 1.4.1.3, 1.4.1.4
   L-Glutamate + H2O + NAD+ <=> 2-Oxoglutarate + H+ + NADH + Ammonium  (cytosol)
   Genes: NP_bin_8_GM000476

3. Glutamate dehydrogenase (NADP), EC 1.4.1.13, 1.4.1.3, 1.4.1.4
   L-Glutamate + H2O + NADP+ <=> 2-Oxoglutarate + H+ + NADPH + Ammonium  (cytosol)
   Genes: NP_bin_8_GM000476

4. Glutamate synthase  NADH2, EC 1.4.1.14
   2-Oxoglutarate + L-Glutamine + H+ + NADH => 2 L-Glutamate + NAD+  (cytosol)
   Genes: NP_bin_8_GM000349 or NP_bin_8_GM001166

5. Glutamate synthase (NADPH), EC 1.4.1.13
   2-Oxoglutarate + L-Glutamine + H+ + NADPH => 2 L-Glutamate + NADP+  (cytosol)
   Genes: NP_bin_8_GM000349 or NP_bin_8_GM001166

6. Glutaminase, EC 1.4.1.13, 1.4.7.1, 3.5.1.2, 3.5.1.38, 4.3.3.6, 6.3.4.2, 6.3.5.2, 6.3.5.4, 6.3.5.5
   L-Glutamine + H2O => L-Glutamate + Ammonium  (periplasm)
   Genes: NP_bin_8_GM000942

7. UDP N acetylglucosamine diphosphorylase, EC 2.7.7.23
   N-Acetyl-D-glucosamine 1-phosphate + H+ + UTP <=> Diphosphate + UDP-N-acetyl-D-galactosamine  (cytosol)

Genes: NP_bin_8_GM000476, NP_bin_8_GM000349, NP_bin_8_GM000942, NP_bin_8_GM001166

Subsystem: Glutamate metabolism